One subsystem of SRR9222136.asm1 (Gibbons-Lab/2021_microbiome_course_data), a genome-scale metabolic model of an organism or community that the file does not name: 8 reactions and 15 genes.
The model file names no subsystems; reactions are grouped by the subsystem or pathway that their identifiers have in BiGG, VMH, KEGG or MetaCyc, so a group may be only a fragment of its pathway.

1. Glutaminase, EC 1.4.1.13, 1.4.7.1, 3.5.1.2, 3.5.1.38, 4.3.3.6, 6.3.4.2, 6.3.5.2, 6.3.5.4, 6.3.5.5
   L-Glutamine + H2O -> L-Glutamate + Ammonium  (periplasm)
   Genes: k141_40_87

2. Glutamine synthetase, EC 6.3.1.2
   ATP + L-Glutamate + Ammonium -> ADP + L-Glutamine + H+ + Phosphate  (cytosol)
   Genes: k141_44_26

3. Glutaminase, EC 1.4.1.13, 1.4.7.1, 3.5.1.2, 3.5.1.38, 4.3.3.6, 6.3.4.2, 6.3.5.2, 6.3.5.4, 6.3.5.5
   L-Glutamine + H2O -> L-Glutamate + Ammonium  (cytosol)
   Genes: k141_44_301 or k141_46_35 or k141_70_107 or k141_70_108 or k141_73_212 or k141_73_477

4. Glutamate Decarboxylase, EC 4.1.1.15
   L-Glutamate + H+ -> 4-Aminobutanoate + CO2  (cytosol)
   Genes: k141_73_145 or k141_73_476

5. Glutamate dehydrogenase  NAD, EC 1.4.1.2, 1.4.1.3, 1.4.1.4
   L-Glutamate + H2O + NAD+ <-> 2-Oxoglutarate + H+ + NADH + Ammonium  (cytosol)
   Genes: k141_44_192

6. Glutamate dehydrogenase (NADP), EC 1.4.1.13, 1.4.1.3, 1.4.1.4
   L-Glutamate + H2O + NADP+ <-> 2-Oxoglutarate + H+ + NADPH + Ammonium  (cytosol)
   Genes: k141_44_187 or k141_44_192 or (k141_19_203 and k141_44_301)

7. Glutamate synthase  NADH2, EC 1.4.1.14
   2-Oxoglutarate + L-Glutamine + H+ + NADH -> 2 L-Glutamate + NAD+  (cytosol)
   Genes: k141_19_203 or k141_44_301 or k141_60_36 or (k141_19_202 and k141_19_203)

8. Glutamate synthase (NADPH), EC 1.4.1.13
   2-Oxoglutarate + L-Glutamine + H+ + NADPH -> 2 L-Glutamate + NADP+  (cytosol)
   Genes: k141_19_203 or k141_44_301 or k141_60_36 or (k141_19_202 and k141_19_203) or (k141_19_203 and k141_44_301)

Subsystem: Glutamate metabolism